A KEGG organism pathway
Organism: Eumetopias jubatus (Steller sea lion) (Eukaryotes > Animals > Mammals > Carnivora) (part 3 of 3)
Genes are placed on KEGG's reference pathway by orthology. The organism may not use every step.

[Further reactions]
* Glutaryl-CoA <=> Crotonoyl-CoA. Glutaryl-CoA + Electron-transferring flavoprotein <=> Crotonoyl-CoA + Reduced electron-transferring flavoprotein + CO2 (R02488, EC 1.3.8.6). Catalysed by glutaryl-CoA dehydrogenase: GCDH (114197768).
* L-2-Aminoadipate 6-semialdehyde <=> N6-(L-1,3-Dicarboxypropyl)-L-lysine. N6-(L-1,3-Dicarboxypropyl)-L-lysine + NAD+ + H2O <=> L-Glutamate + L-2-Aminoadipate 6-semialdehyde + NADH + H+ (R02313, EC 1.5.1.9). Catalysed by alpha-aminoadipic semialdehyde synthase: AASS (114210641).
* N6-(L-1,3-Dicarboxypropyl)-L-lysine <=> L-Lysine. N6-(L-1,3-Dicarboxypropyl)-L-lysine + NADP+ + H2O <=> L-Lysine + 2-Oxoglutarate + NADPH + H+ (R00716, EC 1.5.1.8). Catalysed by alpha-aminoadipic semialdehyde synthase: AASS.
* L-2-Aminoadipate <=> L-2-Aminoadipate 6-semialdehyde. L-2-Aminoadipate 6-semialdehyde + NAD+ + H2O <=> L-2-Aminoadipate + NADH + H+ (R03102, EC 1.2.1.31). Catalysed by aldehyde dehydrogenase family 7 member A1: ALDH7A1.
* L-2-Aminoadipate <=> L-2-Aminoadipate 6-semialdehyde. L-2-Aminoadipate 6-semialdehyde + NADP+ + H2O <=> L-2-Aminoadipate + NADPH + H+ (R03103, EC 1.2.1.31). Catalysed by aldehyde dehydrogenase family 7 member A1: ALDH7A1.
* Cephalosporin C <=> (7R)-7-(5-Carboxy-5-oxopentanoyl)aminocephalosporinate. Cephalosporin C + H2O + Oxygen <=> (7R)-7-(5-Carboxy-5-oxopentanoyl)aminocephalosporinate + Ammonia + Hydrogen peroxide (R07400, EC 1.4.3.3). Catalysed by D-amino-acid oxidase: DAO (114219202).
* S-Adenosyl-L-methionine <=> S-Adenosylmethioninamine. S-Adenosyl-L-methionine + H+ <=> S-Adenosylmethioninamine + CO2 (R00178, EC 4.1.1.50). Catalysed by S-adenosylmethionine decarboxylase: AMD1 (114209949).
* L-Arginine <=> Urea + L-Ornithine. L-Arginine + H2O <=> L-Ornithine + Urea (R00551, EC 3.5.3.1). Catalysed by arginase: ARG2 (114222908), ARG1 (114225619).
* L-Arginine <=> L-Citrulline. 2 L-Arginine + 4 Oxygen + 3 NADPH + 3 H+ <=> 2 Nitric oxide + 2 L-Citrulline + 3 NADP+ + 4 H2O (R00557, EC 1.14.13.39). Catalysed by nitric-oxide synthase, brain: NOS1 (114219124); nitric-oxide synthase, inducible: NOS2 (114214012); nitric-oxide synthase, endothelial: NOS3 (114198019).
* L-Arginine <=> Agmatine. L-Arginine <=> Agmatine + CO2 (R00566, EC 4.1.1.19). Catalysed by arginine decarboxylase: AZIN2 (114217025).
* Propanoyl-CoA <=> (S)-Methylmalonyl-CoA. ATP + Propanoyl-CoA + HCO3- <=> ADP + Orthophosphate + (S)-Methylmalonyl-CoA (R01859, EC 6.4.1.3). Catalysed by propionyl-CoA carboxylase alpha subunit: PCCA (114215829); propionyl-CoA carboxylase beta subunit: PCCB (114205676).
* Isocitrate <=> 2-Oxoglutarate. Isocitrate + NAD+ <=> 2-Oxoglutarate + CO2 + NADH + H+ (R00709, EC 1.1.1.41). Catalysed by isocitrate dehydrogenase (NAD+): IDH3A (114201256), IDH3G (114201607), 114220021, IDH3B (114220675).
* Isocitrate <=> Oxalosuccinate. Isocitrate + NADP+ <=> Oxalosuccinate + NADPH + H+ (R01899, EC 1.1.1.42). Catalysed by isocitrate dehydrogenase: IDH1 (114215995), IDH2 (114223260).
* Oxalosuccinate <=> 2-Oxoglutarate. Oxalosuccinate <=> 2-Oxoglutarate + CO2 (R00268, EC 1.1.1.42). Catalysed by isocitrate dehydrogenase: IDH1, IDH2.
* (S)-Malate <=> Fumarate. (S)-Malate <=> Fumarate + H2O (R01082, EC 4.2.1.2). Catalysed by fumarate hydratase, class II: FH (114215677).
* D-Glucose 1-phosphate <=> alpha-D-Glucose 6-phosphate (R00959, EC 5.4.2.2). Catalysed by phosphoglucomutase: PGM1 (114212096); phosphoglucomutase / phosphopentomutase: PGM2 (114197194).
* alpha-D-Glucose 6-phosphate <=> beta-D-Glucose 6-phosphate (R02739, EC 5.3.1.9). Catalysed by glucose-6-phosphate isomerase: GPI (114224342).
* beta-D-Glucose 6-phosphate <=> D-Glucono-1,5-lactone 6-phosphate. beta-D-Glucose 6-phosphate + NADP+ <=> D-Glucono-1,5-lactone 6-phosphate + NADPH + H+ (R02736, EC 1.1.1.363, 1.1.1.49). Catalysed by glucose-6-phosphate 1-dehydrogenase: 114203605, 114203606; hexose-6-phosphate dehydrogenase: H6PD (114213401).
* D-Glucono-1,5-lactone 6-phosphate <=> 6-Phospho-D-gluconate. D-Glucono-1,5-lactone 6-phosphate + H2O <=> 6-Phospho-D-gluconate (R02035, EC 3.1.1.31). Catalysed by 6-phosphogluconolactonase: PGLS (114196390); hexose-6-phosphate dehydrogenase: H6PD.
* 6-Phospho-D-gluconate <=> D-Ribulose 5-phosphate. 6-Phospho-D-gluconate + NADP+ <=> D-Ribulose 5-phosphate + CO2 + NADPH + H+ (R01528, EC 1.1.1.44). Catalysed by 6-phosphogluconate dehydrogenase: PGD (114213133).
* 6-Phospho-D-gluconate <=> D-Ribulose 5-phosphate. 6-Phospho-D-gluconate + NAD+ <=> D-Ribulose 5-phosphate + CO2 + NADH + H+ (R10221, EC 1.1.1.343). Catalysed by 6-phosphogluconate dehydrogenase: PGD.
* beta-D-Glucose 6-phosphate <=> D-Glucono-1,5-lactone 6-phosphate. beta-D-Glucose 6-phosphate + NAD+ <=> D-Glucono-1,5-lactone 6-phosphate + NADH + H+ (R10907, EC 1.1.1.363). Catalysed by glucose-6-phosphate 1-dehydrogenase: 114203605, 114203606.
* alpha-D-Glucose 6-phosphate <=> beta-D-Fructose 6-phosphate (R02740, EC 5.3.1.9). Catalysed by glucose-6-phosphate isomerase: GPI.
* alpha-D-Glucose 6-phosphate <=> D-Fructose 6-phosphate (R13199, EC 5.3.1.9). Catalysed by glucose-6-phosphate isomerase: GPI.
* D-Glucose 1-phosphate <=> D-Glucose 6-phosphate (R08639, EC 5.4.2.2). Catalysed by phosphoglucomutase: PGM1.
* D-Glucose 6-phosphate <=> D-Glucose. ATP + D-Glucose <=> ADP + D-Glucose 6-phosphate (R00299, EC 2.7.1.1, 2.7.1.2). Catalysed by hexokinase: HK3 (114208634), HK1 (114214114), HKDC1 (114214160), HK2 (114218963); glucokinase: GCK (114202278).
* D-Glucono-1,5-lactone <=> D-Gluconic acid. D-Glucono-1,5-lactone + H2O <=> D-Gluconic acid (R01519, EC 3.1.1.17). Catalysed by gluconolactonase: RGN (114216841).
* D-Gluconic acid <=> 6-Phospho-D-gluconate. ATP + D-Gluconic acid <=> ADP + 6-Phospho-D-gluconate (R01737, EC 2.7.1.12). Catalysed by gluconokinase: IDNK (114223344).
* D-Glucose 6-phosphate <=> D-Glucose. D-Glucose 6-phosphate + H2O <=> D-Glucose + Orthophosphate (R00303, EC 3.1.3.9). Catalysed by glucose-6-phosphatase: G6PC3 (114200576), G6PC1 (114201342), G6PC2 (114222728).
* D-Glucose 6-phosphate <=> D-Fructose 6-phosphate (R00771, EC 5.3.1.9). Catalysed by glucose-6-phosphate isomerase: GPI.
* 1D-myo-Inositol 3-phosphate <=> myo-Inositol. 1D-myo-Inositol 3-phosphate + H2O <=> myo-Inositol + Orthophosphate (R01187, EC 3.1.3.25). Catalysed by myo-inositol-1(or 4)-monophosphatase: IMPA2 (114198061), IMPA1 (114216248).
* Starch <=> D-Glucose 1-phosphate. Starch + Orthophosphate <=> Amylose + D-Glucose 1-phosphate (R02111, EC 2.4.1.1). Catalysed by glycogen phosphorylase: PYGL (114212728), PYGM (114220481), PYGB (114224509); glycogen debranching enzyme: AGL (114208047).
* Starch <=> Maltose + Dextrin. Starch <=> Dextrin + Maltose (R02112, EC 3.2.1.1). Catalysed by alpha-amylase: AMY2B (114208050).
* Maltodextrin <=> Maltose. Maltodextrin + H2O <=> Maltose (R11262, EC 3.2.1.1). Catalysed by alpha-amylase: AMY2B.
* alpha,alpha-Trehalose <=> D-Glucose. alpha,alpha-Trehalose + H2O <=> 2 D-Glucose (R00010, EC 3.2.1.28). Catalysed by alpha,alpha-trehalase: TREH (114211413).
* Succinate <=> Succinyl-CoA. GTP + Succinate + CoA <=> GDP + Orthophosphate + Succinyl-CoA (R00432, EC 6.2.1.4). Catalysed by succinyl-CoA synthetase alpha subunit: SUCLG1 (114223433); succinyl-CoA synthetase beta subunit: SUCLA2 (114211683), SUCLG2 (114214603).
* Succinate <=> Succinyl-CoA. ITP + Succinate + CoA <=> IDP + Orthophosphate + Succinyl-CoA (R00727, EC 6.2.1.4). Catalysed by succinyl-CoA synthetase alpha subunit: SUCLG1; succinyl-CoA synthetase beta subunit: SUCLA2, SUCLG2.
* Succinate <=> Fumarate. Quinone + Succinate <=> Hydroquinone + Fumarate (R02164, EC 1.3.5.1). Catalysed by succinate dehydrogenase (ubiquinone) flavoprotein subunit: SDHA (114198554); succinate dehydrogenase (ubiquinone) iron-sulfur subunit: SDHB (114213172); succinate dehydrogenase (ubiquinone) cytochrome b560 subunit: SDHC (114199177), 114221094; succinate dehydrogenase (ubiquinone) membrane anchor subunit: SDHD (114211322).
* L-Threonine <=> Glycine. L-Threonine <=> Glycine + Acetaldehyde (R00751, EC 4.1.2.48). Catalysed by threonine aldolase: 114216318.
* L-Threonine <=> 2-Oxobutanoate. L-Threonine <=> 2-Oxobutanoate + Ammonia (R00996, EC 4.3.1.19). Catalysed by L-serine/L-threonine ammonia-lyase: SDS, SDSL.
* Fe-coproporphyrin III <=> Coproporphyrin III. Fe-coproporphyrin III + 2 H+ <=> Coproporphyrin III + Fe2+ (R11329, EC 4.99.1.9). Catalysed by protoporphyrin/coproporphyrin ferrochelatase: FECH.
* Aminofructose 6-phosphate <=> Iminoerythrose 4-phosphate. Aminofructose 6-phosphate + D-Ribose 5-phosphate <=> Iminoerythrose 4-phosphate + Sedoheptulose 7-phosphate (R06590, EC 2.2.1.1). Catalysed by transketolase: TKTL1, TKTL2, TKT.
* Cadaverine <=> 5-Aminopentanal. Cadaverine + H2O + Oxygen <=> 5-Aminopentanal + Ammonia + Hydrogen peroxide (R06740, EC 1.4.3.21). Catalysed by primary-amine oxidase: AOC2, 114204165.
* AMP <=> ADP. ADP + H2O <=> AMP + Orthophosphate (R00122, EC 3.6.1.5). Catalysed by apyrase: ENTPD8, ENTPD1, ENTPD3.
* AMP <=> ADP. ATP + AMP <=> 2 ADP (R00127, EC 2.7.4.3). Catalysed by adenylate kinase: AK8 (114198878), AK7 (114207122), AK4 (114208429), AK5 (114208477), AK1 (114212864), AK2 (114217020), 114226106; adenylate kinase: AK6 (114198253), 114204535, 114208865; adenylate/nucleoside-diphosphate kinase: AK9.
* AMP <=> IMP. AMP + H2O <=> IMP + Ammonia (R00181, EC 3.5.4.6). Catalysed by AMP deaminase: AMPD2 (114207926), AMPD1 (114208003), AMPD3 (114219347).
* IMP <=> 1-(5'-Phosphoribosyl)-5-formamido-4-imidazolecarboxamide. IMP + H2O <=> 1-(5'-Phosphoribosyl)-5-formamido-4-imidazolecarboxamide (R01127, EC 3.5.4.10). Catalysed by phosphoribosylaminoimidazolecarboxamide formyltransferase / IMP cyclohydrolase: ATIC (114215981).
* IMP <=> Xanthosine 5'-phosphate. IMP + NAD+ + H2O <=> Xanthosine 5'-phosphate + NADH + H+ (R01130, EC 1.1.1.205). Catalysed by IMP dehydrogenase: IMPDH1 (114210623), IMPDH2 (114224962).
* Xanthosine 5'-phosphate <=> Xanthine. Xanthosine 5'-phosphate + Diphosphate <=> Xanthine + 5-Phospho-alpha-D-ribose 1-diphosphate (R02142, EC 2.4.2.8). Catalysed by hypoxanthine phosphoribosyltransferase: HPRT1 (114201650).
* Xanthosine 5'-phosphate <=> Xanthosine. Xanthosine 5'-phosphate + H2O <=> Xanthosine + Orthophosphate (R02719, EC 3.1.3.5). Catalysed by 5'-nucleotidase: NT5M (114198164), NT5C2 (114205216), NT5C1B (114205955), NT5C (114216057), NT5DC4 (114223442), NT5C1A (114224301); 5'-nucleotidase: NT5E (114213027).
* Xanthosine <=> Xanthine. Xanthosine + Orthophosphate <=> Xanthine + alpha-D-Ribose 1-phosphate (R02297, EC 2.4.2.1). Catalysed by purine-nucleoside phosphorylase: 114209701, PNP (114221354).
* AMP <=> ADP. Nucleoside triphosphate + AMP <=> NDP + ADP (R00333, EC 2.7.4.10). Catalysed by nucleoside-triphosphate--adenylate kinase: AK3 (114219739), 114224871.
* L-Asparagine <=> L-Aspartate. L-Asparagine + H2O <=> L-Aspartate + Ammonia (R00485, EC 3.5.1.1). Catalysed by L-asparaginase / beta-aspartyl-peptidase: ASRGL1 (114220371).
* Sulfate <=> Adenylyl sulfate. ATP + Sulfate <=> Diphosphate + Adenylyl sulfate (R00529, EC 2.7.7.4). Catalysed by 3'-phosphoadenosine 5'-phosphosulfate synthase: PAPSS2 (114210364), PAPSS1 (114222661).
* L-Asparagine <=> L-Aspartate. ATP + L-Aspartate + L-Glutamine + H2O <=> AMP + Diphosphate + L-Asparagine + L-Glutamate (R00578, EC 6.3.5.4). Catalysed by asparagine synthase (glutamine-hydrolysing): ASNS (114220975).
* N-Acetylornithine <=> L-Ornithine. N-Acetylornithine + H2O <=> Acetate + L-Ornithine (R00669, EC 3.5.1.14). Catalysed by aminoacylase: 114225067.
* (S)-Lactate <=> Pyruvate. (S)-Lactate + NAD+ <=> Pyruvate + NADH + H+ (R00703, EC 1.1.1.27). Catalysed by L-lactate dehydrogenase: 114200222, 114200796, 114202952, 114207015, 114207406, 114208265, 114209302, 114209517, 114209521, 114209852, 114210741, 114211052, 114215902, LDHB (114216646), 114217474, LDHAL6A (114219980), 114219984, LDHC (114219994), 114220974, 114221019, 114222152, 114223980.
* Ethanol <=> Acetaldehyde. Ethanol + NADP+ <=> Acetaldehyde + NADPH + H+ (R00746, EC 1.1.1.2). Catalysed by alcohol dehydrogenase (NADP+): AKR1A1 (114224285).
* Ethanol <=> Acetaldehyde. Ethanol + NAD+ <=> Acetaldehyde + NADH + H+ (R00754, EC 1.1.1.1). Catalysed by S-(hydroxymethyl)glutathione dehydrogenase / alcohol dehydrogenase: 114203126, 114203129; alcohol dehydrogenase 1/7: 114202984, 114202985; alcohol dehydrogenase 6: 114202912, 114202915.
* 5-Phosphoribosylamine <=> 5-Phospho-alpha-D-ribose 1-diphosphate. 5-Phosphoribosylamine + Diphosphate + L-Glutamate <=> L-Glutamine + 5-Phospho-alpha-D-ribose 1-diphosphate + H2O (R01072, EC 2.4.2.14). Catalysed by amidophosphoribosyltransferase: PPAT (114206810).
* L-Leucine <=> 4-Methyl-2-oxopentanoate. L-Leucine + 2-Oxoglutarate <=> 4-Methyl-2-oxopentanoate + L-Glutamate (R01090, EC 2.6.1.42). Catalysed by branched-chain amino acid aminotransferase: BCAT2, BCAT1.
* Butanoyl-CoA <=> Crotonoyl-CoA. Butanoyl-CoA + FAD <=> FADH2 + Crotonoyl-CoA (R01175, EC 1.3.3.6, 1.3.8.1, 1.3.8.7). Catalysed by acyl-CoA oxidase: ACOX3, ACOX1; butyryl-CoA dehydrogenase: ACADS (114219174); acyl-CoA dehydrogenase: ACADM (114208424); short-chain 2-methylacyl-CoA dehydrogenase: ACADSB (114221858).
* alpha-D-Glucose <=> beta-D-Glucose (R01602, EC 5.1.3.3). Catalysed by aldose 1-epimerase: GALM (114219596).
* beta-D-Glucose <=> beta-D-Glucose 6-phosphate. ATP + beta-D-Glucose <=> ADP + beta-D-Glucose 6-phosphate (R01600, EC 2.7.1.1, 2.7.1.2). Catalysed by hexokinase: HK3, HK1, HKDC1, HK2; glucokinase: GCK.
* beta-D-Glucose <=> beta-D-Glucose 6-phosphate. beta-D-Glucose + ADP <=> beta-D-Glucose 6-phosphate + AMP (R09086, EC 2.7.1.147). Catalysed by ADP-dependent glucokinase: ADPGK (114206550).
* alpha-D-Glucose <=> alpha-D-Glucose 6-phosphate. ATP + alpha-D-Glucose <=> ADP + alpha-D-Glucose 6-phosphate (R01786, EC 2.7.1.1, 2.7.1.2). Catalysed by hexokinase: HK3, HK1, HKDC1, HK2; glucokinase: GCK.
* (S)-3-Hydroxybutanoyl-CoA <=> Acetoacetyl-CoA. (S)-3-Hydroxybutanoyl-CoA + NAD+ <=> Acetoacetyl-CoA + NADH + H+ (R01975, EC 1.1.1.35). Catalysed by 3-hydroxyacyl-CoA dehydrogenase: HADH (114222683); enoyl-CoA hydratase / 3-hydroxyacyl-CoA dehydrogenase / 3,2-trans-enoyl-CoA isomerase: EHHADH (114207180).
* 2-Hexaprenyl-3-methyl-5-hydroxy-6-methoxy-1,4-benzoquinone <=> Ubiquinone-6. 2-Hexaprenyl-3-methyl-5-hydroxy-6-methoxy-1,4-benzoquinone + S-Adenosyl-L-methionine <=> Ubiquinone-6 + S-Adenosyl-L-homocysteine (R02175, EC 2.1.1.64). Catalysed by polyprenyldihydroxybenzoate methyltransferase / 3-demethylubiquinol 3-O-methyltransferase: COQ3.
* Bilirubin <=> Bilirubin beta-diglucuronide. 2 UDP-glucuronate + Bilirubin <=> 2 UDP + Bilirubin beta-diglucuronide (R02389, EC 2.4.1.17). Catalysed by glucuronosyltransferase: UGT2B4 (114206747), 114206768, 114210724, 114210832.
* Bilirubin beta-diglucuronide <=> D-Urobilinogen. Bilirubin beta-diglucuronide + 2 H2O + 3 Reduced acceptor <=> D-Urobilinogen + 2 D-Glucuronate + 3 Acceptor (R04979, EC 3.2.1.31). Catalysed by beta-glucuronidase: GUSB (114214374).
* Bilirubin <=> Biliverdin. Bilirubin + NAD+ <=> Biliverdin + NADH + H+ (R02391, EC 1.3.1.24). Catalysed by biliverdin reductase: BLVRA (114213694); biliverdin reductase / flavin reductase: BLVRB (114202467).
* Bilirubin <=> Biliverdin. Bilirubin + NADP+ <=> Biliverdin + NADPH + H+ (R02393, EC 1.3.1.24). Catalysed by biliverdin reductase: BLVRA; biliverdin reductase / flavin reductase: BLVRB.
* Prunasin <=> Mandelonitrile. Prunasin + H2O <=> Mandelonitrile + D-Glucose (R02558, EC 3.2.1.21). Catalysed by beta-glucosidase: 114196607.
* Long-chain acyl-CoA <=> Long-chain fatty acid. Long-chain acyl-CoA + H2O <=> Long-chain fatty acid + CoA (R09450, EC 3.1.2.2). Catalysed by acyl-coenzyme A thioesterase 1/2/4: 114199379, ACOT4 (114207764); acyl-coenzyme A thioesterase THEM4: THEM4 (114197336); acyl-coenzyme A thioesterase 7: ACOT7 (114213162); acyl-coenzyme A thioesterase THEM5: THEM5 (114197232).
* Long-chain acyl-CoA <=> Long-chain alcohol. Long-chain acyl-CoA + 2 NADPH + 2 H+ <=> Long-chain alcohol + 2 NADP+ + CoA (R10104, EC 1.2.1.84). Catalysed by alcohol-forming fatty acyl-CoA reductase: FAR2 (114216625), FAR1 (114219263).
* Prunasin <=> Amygdalin. Prunasin + D-Glucose <=> Amygdalin + H2O (R02985, EC 3.2.1.21). Catalysed by beta-glucosidase: 114196607.
* (S)-3-Hydroxybutanoyl-CoA <=> Crotonoyl-CoA. (S)-3-Hydroxybutanoyl-CoA <=> Crotonoyl-CoA + H2O (R03026, EC 4.2.1.17). Catalysed by enoyl-CoA hydratase: ECHS1 (114221837); enoyl-CoA hydratase / 3-hydroxyacyl-CoA dehydrogenase / 3,2-trans-enoyl-CoA isomerase: EHHADH; enoyl-CoA hydratase / long-chain 3-hydroxyacyl-CoA dehydrogenase: HADHA (114205821).
* (S)-2-Methylbutanoyl-CoA <=> 2-Methylbut-2-enoyl-CoA. (S)-2-Methylbutanoyl-CoA + Acceptor <=> 2-Methylbut-2-enoyl-CoA + Reduced acceptor (R03172, EC 1.3.8.1, 1.3.8.5, 1.3.8.7). Catalysed by butyryl-CoA dehydrogenase: ACADS; acyl-CoA dehydrogenase: ACADM; short-chain 2-methylacyl-CoA dehydrogenase: ACADSB.
* Links (S)-2-Methylbutanoyl-CoA and CoA. (S)-2-Methylbutanoyl-CoA + Enzyme N6-(dihydrolipoyl)lysine <=> CoA + [Dihydrolipoyllysine-residue (2-methylpropanoyl)transferase] S-(2-methylbutanoyl)dihydrolipoyllysine (R03174, EC 2.3.1.168). Catalysed by 2-oxoisovalerate dehydrogenase E2 component (dihydrolipoyl transacylase): DBT (114207878).
* Lathosterol <=> 5alpha-Cholest-8-en-3beta-ol (R03353, EC 5.3.3.5). Catalysed by cholestenol Delta-isomerase: EBP.
* Calcidiol <=> Vitamin D3. Calcidiol + [Oxidized NADPH---hemoprotein reductase] + H2O <=> Vitamin D3 + [Reduced NADPH---hemoprotein reductase] + Oxygen (R03611, EC 1.14.14.24). Catalysed by vitamin D 25-hydroxylase: CYP2R1 (114219310).
* 5-Phosphoribosylamine <=> 5'-Phosphoribosylglycinamide. ATP + 5-Phosphoribosylamine + Glycine <=> ADP + Orthophosphate + 5'-Phosphoribosylglycinamide (R04144, EC 6.3.4.13). Catalysed by phosphoribosylamine--glycine ligase / phosphoribosylglycinamide formyltransferase / phosphoribosylformylglycinamidine cyclo-ligase: GART (114218318).
* 5'-Phosphoribosylglycinamide <=> 5'-Phosphoribosyl-N-formylglycinamide. 10-Formyltetrahydrofolate + 5'-Phosphoribosylglycinamide <=> Tetrahydrofolate + 5'-Phosphoribosyl-N-formylglycinamide (R04325, EC 2.1.2.2). Catalysed by phosphoribosylamine--glycine ligase / phosphoribosylglycinamide formyltransferase / phosphoribosylformylglycinamidine cyclo-ligase: GART.
* 5'-Phosphoribosyl-N-formylglycinamide <=> 2-(Formamido)-N1-(5'-phosphoribosyl)acetamidine. ATP + 5'-Phosphoribosyl-N-formylglycinamide + L-Glutamine + H2O <=> ADP + Orthophosphate + 2-(Formamido)-N1-(5'-phosphoribosyl)acetamidine + L-Glutamate (R04463, EC 6.3.5.3). Catalysed by phosphoribosylformylglycinamidine synthase: PFAS (114225371).
* 2-(Formamido)-N1-(5'-phosphoribosyl)acetamidine <=> Aminoimidazole ribotide. ATP + 2-(Formamido)-N1-(5'-phosphoribosyl)acetamidine <=> ADP + Orthophosphate + Aminoimidazole ribotide (R04208, EC 6.3.3.1). Catalysed by phosphoribosylamine--glycine ligase / phosphoribosylglycinamide formyltransferase / phosphoribosylformylglycinamidine cyclo-ligase: GART.
* 1-(5-Phospho-D-ribosyl)-5-amino-4-imidazolecarboxylate <=> Aminoimidazole ribotide. 1-(5-Phospho-D-ribosyl)-5-amino-4-imidazolecarboxylate <=> Aminoimidazole ribotide + CO2 (R04209, EC 4.1.1.21). Catalysed by phosphoribosylaminoimidazole carboxylase / phosphoribosylaminoimidazole-succinocarboxamide synthase: PAICS (114206674), 114206809.
* 1-(5-Phospho-D-ribosyl)-5-amino-4-imidazolecarboxylate <=> 1-(5'-Phosphoribosyl)-5-amino-4-(N-succinocarboxamide)-imidazole. ATP + 1-(5-Phospho-D-ribosyl)-5-amino-4-imidazolecarboxylate + L-Aspartate <=> ADP + Orthophosphate + 1-(5'-Phosphoribosyl)-5-amino-4-(N-succinocarboxamide)-imidazole (R04591, EC 6.3.2.6). Catalysed by phosphoribosylaminoimidazole carboxylase / phosphoribosylaminoimidazole-succinocarboxamide synthase: PAICS, 114206809.
* 1-(5'-Phosphoribosyl)-5-amino-4-(N-succinocarboxamide)-imidazole <=> 1-(5'-Phosphoribosyl)-5-amino-4-imidazolecarboxamide. 1-(5'-Phosphoribosyl)-5-amino-4-(N-succinocarboxamide)-imidazole <=> Fumarate + 1-(5'-Phosphoribosyl)-5-amino-4-imidazolecarboxamide (R04559, EC 4.3.2.2). Catalysed by adenylosuccinate lyase: ADSL (114218546).
* 1-(5'-Phosphoribosyl)-5-amino-4-imidazolecarboxamide <=> 1-(5'-Phosphoribosyl)-5-formamido-4-imidazolecarboxamide. 10-Formyltetrahydrofolate + 1-(5'-Phosphoribosyl)-5-amino-4-imidazolecarboxamide <=> Tetrahydrofolate + 1-(5'-Phosphoribosyl)-5-formamido-4-imidazolecarboxamide (R04560, EC 2.1.2.3). Catalysed by phosphoribosylaminoimidazolecarboxamide formyltransferase / IMP cyclohydrolase: ATIC.
* (2S,3S)-3-Hydroxy-2-methylbutanoyl-CoA <=> 2-Methylacetoacetyl-CoA. (2S,3S)-3-Hydroxy-2-methylbutanoyl-CoA + NAD+ <=> 2-Methylacetoacetyl-CoA + NADH + H+ (R04203, EC 1.1.1.178, 1.1.1.35). Catalysed by 3-hydroxyacyl-CoA dehydrogenase: HADH; enoyl-CoA hydratase / 3-hydroxyacyl-CoA dehydrogenase / 3,2-trans-enoyl-CoA isomerase: EHHADH; 3-hydroxyacyl-CoA dehydrogenase / 3-hydroxy-2-methylbutyryl-CoA dehydrogenase: HSD17B10 (114200638).
* (2S,3S)-3-Hydroxy-2-methylbutanoyl-CoA <=> 2-Methylbut-2-enoyl-CoA. (2S,3S)-3-Hydroxy-2-methylbutanoyl-CoA <=> 2-Methylbut-2-enoyl-CoA + H2O (R04204, EC 4.2.1.17). Catalysed by enoyl-CoA hydratase: ECHS1; enoyl-CoA hydratase / 3-hydroxyacyl-CoA dehydrogenase / 3,2-trans-enoyl-CoA isomerase: EHHADH; enoyl-CoA hydratase / long-chain 3-hydroxyacyl-CoA dehydrogenase: HADHA.
* Lathosterol <=> 7-Dehydrocholesterol. Lathosterol + 2 Ferrocytochrome b5 + Oxygen + 2 H+ <=> 7-Dehydrocholesterol + 2 Ferricytochrome b5 + 2 H2O (R07215, EC 1.14.19.20). Catalysed by Delta7-sterol 5-desaturase: SC5D.
* 1,7-Dimethylxanthine <=> Caffeine. Caffeine + NADPH + Oxygen + H+ <=> 1,7-Dimethylxanthine + NADP+ + Formaldehyde + H2O (R07939, EC 1.14.14.1). Catalysed by cytochrome P450 family 1 subfamily A2: CYP1A2 (114206434).
* 1,7-Dimethylxanthine <=> 5-Acetylamino-6-formylamino-3-methyluracil (R07940, EC 2.3.1.5). Catalysed by arylamine N-acetyltransferase: 114224832.
* 1,7-Dimethylxanthine <=> 1,7-Dimethyluric acid. 1,7-Dimethylxanthine + Oxygen + H2O <=> 1,7-Dimethyluric acid + Hydrogen peroxide (R07977, EC 1.17.3.2). Catalysed by xanthine dehydrogenase/oxidase: XDH (114219619).
* alpha-D-Glucose <=> alpha-D-Glucose 6-phosphate. alpha-D-Glucose + ADP <=> alpha-D-Glucose 6-phosphate + AMP (R09085, EC 2.7.1.147). Catalysed by ADP-dependent glucokinase: ADPGK.
* Very-long-chain (3R)-3-hydroxyacyl-CoA <=> Very-long-chain 3-oxoacyl-CoA. Very-long-chain (3R)-3-hydroxyacyl-CoA + NADP+ <=> Very-long-chain 3-oxoacyl-CoA + NADPH + H+ (R10826, EC 1.1.1.330). Catalysed by 17beta-estradiol 17-dehydrogenase / very-long-chain 3-oxoacyl-CoA reductase: HSD17B12 (114215274).
* Very-long-chain (3R)-3-hydroxyacyl-CoA <=> Very-long-chain trans-2,3-dehydroacyl-CoA. Very-long-chain (3R)-3-hydroxyacyl-CoA <=> Very-long-chain trans-2,3-dehydroacyl-CoA + H2O (R10827, EC 4.2.1.134). Catalysed by very-long-chain (3R)-3-hydroxyacyl-CoA dehydratase: HACD2 (114199419), HACD3 (114206410), HACD4 (114212403), HACD1 (114217315).
* Very-long-chain trans-2,3-dehydroacyl-CoA <=> Very-long-chain acyl-CoA. Very-long-chain acyl-CoA + NADP+ <=> Very-long-chain trans-2,3-dehydroacyl-CoA + NADPH + H+ (R10828, EC 1.3.1.93). Catalysed by very-long-chain enoyl-CoA reductase: TECR (114197645).
* UDP-glucose <=> D-Glucose 1-phosphate. UDP-glucose + H2O <=> UMP + D-Glucose 1-phosphate (R00287, EC 3.6.1.9). Catalysed by ectonucleotide pyrophosphatase/phosphodiesterase family member 1/3: ENPP1 (114225624), ENPP3 (114225633).
* UDP-glucose <=> D-Glucose 1-phosphate. UTP + D-Glucose 1-phosphate <=> Diphosphate + UDP-glucose (R00289, EC 2.7.7.9). Catalysed by UTP--glucose-1-phosphate uridylyltransferase: UGP2 (114201290).
* UDP-glucose <=> Amylose. UDP-glucose + Amylose <=> UDP + Amylose (R00292, EC 2.4.1.11). Catalysed by glycogen synthase: GYS1 (114199538), GYS2 (114216642); glycogenin: GYG1 (114208994), GYG2 (114218101).
* D-Fructose <=> D-Fructose 6-phosphate. ATP + D-Fructose <=> ADP + D-Fructose 6-phosphate (R00760, EC 2.7.1.1). Catalysed by hexokinase: HK3, HK1, HKDC1, HK2.
* Sucrose <=> D-Fructose. Sucrose + H2O <=> D-Fructose + D-Glucose (R00801, EC 3.2.1.10, 3.2.1.20, 3.2.1.48). Catalysed by sucrase-isomaltase: SI (114209109); maltase-glucoamylase: MGAM (114211793); lysosomal alpha-glucosidase: GAA (114216122); neutral alpha-glucosidase C: GANC (114201671).
* (S)-3-Methyl-2-oxopentanoic acid + Enzyme N6-(lipoyl)lysine <=> [Dihydrolipoyllysine-residue (2-methylpropanoyl)transferase] S-(2-methylbutanoyl)dihydrolipoyllysine + CO2 (R04225, EC 1.2.4.4). Catalysed by 2-oxoisovalerate dehydrogenase E1 component subunit alpha: BCKDHA (114202542); 2-oxoisovalerate dehydrogenase E1 component subunit beta: BCKDHB (114213057).
* Episterol + 2 Ferrocytochrome b5 + Oxygen + 2 H+ <=> 5,7,24(28)-Ergostatrienol + 2 Ferricytochrome b5 + 2 H2O (R07505). Catalysed by Delta7-sterol 5-desaturase: SC5D.
* Enzyme N6-(dihydrolipoyl)lysine + NAD+ <=> Enzyme N6-(lipoyl)lysine + NADH + H+ (R07618, EC 1.8.1.4). Catalysed by dihydrolipoyl dehydrogenase: DLD.

[Other genes on the map]
* PDHX (114196935): dihydrolipoamide dehydrogenase-binding protein of pyruvate dehydrogenase complex [K13997]
* BPNT2 (114220891): inositol monophosphatase 3 [K15759; EC 3.1.3.7]

This pathway is Biosynthesis of secondary metabolites - Eumetopias jubatus (Steller sea lion).
KEGG pathway eju01110

[Modules complete in this genome]
* C10-C20 isoprenoid biosynthesis, non-plant eukaryotes (M00367)
* C5 isoprenoid biosynthesis, mevalonate pathway (M00095)
* Heme biosynthesis, animals and fungi, glycine => heme (M00868)
